Purine metabolism in Clostridium butyricum
Subsystem of KBase model GCF_001456065.2, a genome-scale metabolic model of Clostridium butyricum. It holds 55 reactions and 55 genes.
The model file names no subsystems; reactions are grouped by the subsystem or pathway that their identifiers have in BiGG, VMH, KEGG or MetaCyc, so a group may be only a fragment of its pathway.

- ATP + AMP + H+ <-> 2 ADP in the cytosol. ATP:AMP phosphotransferase (EC 2.7.4.3), encoded by ATN24_RS02525.
- H+ + 5'-Phosphoribosyl-4-carboxy-5-aminoimidazole -> CO2 + AIR in the cytosol. 1-(5-Phospho-D-ribosyl)-5-amino-4-imidazolecarboxylate carboxy-lyase (EC 4.1.1.21), encoded by ATN24_RS06965 or ATN24_RS06965.
- ATP + 5'-Phosphoribosylformylglycinamidine <-> ADP + Phosphate + H+ + AIR in the cytosol. 2-(Formamido)-N1-(5-phosphoribosyl)acetamidine cyclo-ligase (ADP-forming) (EC 6.3.3.1), encoded by ATN24_RS06980.
- H2O + dGMP -> Phosphate + Deoxyguanosine in the cytosol. 2'-Deoxyguanosine 5'-monophosphate phosphohydrolase (EC 3.1.3.5), encoded by ATN24_RS09120.
- Phosphate + Deoxyguanosine <-> Guanine + deoxyribose-1-phosphate in the cytosol. Deoxyguanosine:orthophosphate ribosyltransferase (EC 2.4.2.1, 2.4.2.4), encoded by ATN24_RS14290 and ATN24_RS14330 and ATN24_RS05710.
- Phosphate + Guanosine <-> Guanine + Ribose 1-phosphate in the cytosol. guanosine:phosphate alpha-D-ribosyltransferase (EC 2.4.2.1, 2.4.2.15), encoded by ATN24_RS14290 and ATN24_RS14330 and ATN24_RS05710.
- PRPP + Guanine -> PPi + H+ + GMP in the cytosol. GMP:diphosphate 5-phospho-alpha-D-ribosyltransferase (EC 2.4.2.22, 2.4.2.7, 2.4.2.8), encoded by ATN24_RS06225 and ATN24_RS02095.
- H2O + GMP -> Phosphate + Guanosine in the cytosol. Guanosine 5'-monophosphate phosphohydrolase (EC 3.1.3.5), encoded by ATN24_RS09120.
- ATP + H+ + GMP <-> ADP + GDP in the cytosol. ATP:GMP phosphotransferase (EC 2.7.4.8), encoded by ATN24_RS07340.
- H2O + H+ + Guanine -> NH3 + XAN in the cytosol. Guanine aminohydrolase (EC 3.5.4.3), encoded by ATN24_RS20215.
- H2O + NAD + HYXN <-> NADH + H+ + XAN in the cytosol. hypoxanthine:NAD+ oxidoreductase (EC 1.17.1.4), encoded by (ATN24_RS20160 and ATN24_RS20175) or ATN24_RS20165 or ATN24_RS20170.
- H2O + NAD + XAN -> NADH + H+ + Urate in the cytosol. xanthine:NAD+ oxidoreductase (EC 1.1.1.204, 1.17.1.4), encoded by ATN24_RS20165 and ATN24_RS20160 and ATN24_RS20175 and ATN24_RS20170.
- PRPP + XAN -> PPi + H+ + XMP in the cytosol. XMP:pyrophosphate phosphoribosyltransferase (EC 2.4.2.22, 2.4.2.8), encoded by (ATN24_RS06225 and ATN24_RS02095) or ATN24_RS10350.
- H2O + ATP + L-Glutamine + XMP -> PPi + AMP + L-Glutamate + 3 H+ + GMP in the cytosol. Xanthosine-5'-phosphate:L-glutamine amido-ligase (AMP-forming) (EC 6.3.5.2), encoded by ATN24_RS03210 and ATN24_RS10495.
- H2O + XMP -> Phosphate + Xanthosine in the cytosol. Xanthosine 5'-phosphate phosphohydrolase (EC 3.1.3.5), encoded by ATN24_RS09120.
- Phosphate + Xanthosine <-> XAN + Ribose 1-phosphate in the cytosol. Xanthosine:orthophosphate ribosyltransferase (EC 2.4.2.-, 2.4.2.1), encoded by ATN24_RS14290 and ATN24_RS14330 and ATN24_RS05710.
- Phosphate + Inosine <-> HYXN + Ribose 1-phosphate in the cytosol. inosine:phosphate alpha-D-ribosyltransferase (EC 2.4.2.1, 2.4.2.15), encoded by ATN24_RS14290 and ATN24_RS14330 and ATN24_RS05710.
- PRPP + HYXN -> PPi + H+ + IMP in the cytosol. IMP:diphosphate phospho-D-ribosyltransferase (EC 2.4.2.8), encoded by ATN24_RS06225 and ATN24_RS02095.
- GTP + L-Aspartate + IMP -> Phosphate + GDP + 2 H+ + Adenylosuccinate in the cytosol. IMP:L-aspartate ligase (GDP-forming) (EC 6.3.4.4), encoded by ATN24_RS01270.
- Adenylosuccinate <-> AMP + Fumarate in the cytosol. N6-(1,2-dicarboxyethyl)AMP AMP-lyase (fumarate-forming) (EC 4.3.2.2), encoded by ATN24_RS07770.
- SAICAR <-> H+ + Fumarate + AICAR in the cytosol. 1-(5'-Phosphoribosyl)-5-amino-4-(N-succinocarboxamide)-imidazole AMP-lyase (EC 4.3.2.2), encoded by ATN24_RS07770.
- 10-Formyltetrahydrofolate + AICAR <-> Tetrahydrofolate + FAICAR in the cytosol. 10-Formyltetrahydrofolate:5'-phosphoribosyl-5-amino-4-imidazolecarboxamide formyltransferase (EC 2.1.2.3), encoded by ATN24_RS18415 and ATN24_RS06990.
- 10-Formyltetrahydrofolate + GAR <-> H+ + Tetrahydrofolate + N-Formyl-GAR in the cytosol. 10-Formyltetrahydrofolate:5'-phosphoribosylglycinamide formyltransferase (EC 2.1.2.2), encoded by ATN24_RS06985.
- H2O + ATP + L-Glutamine + N-Formyl-GAR -> ADP + Phosphate + L-Glutamate + H+ + 5'-Phosphoribosylformylglycinamidine in the cytosol. 5'-Phosphoribosylformylglycinamide:L-glutamine amido-ligase (ADP-forming) (EC 6.3.5.3), encoded by ATN24_RS06960.
- H2O + IMP <-> FAICAR in the cytosol. IMP 1,2-hydrolase (decyclizing) (EC 2.1.2.3, 3.5.4.10), encoded by ATN24_RS18415 and ATN24_RS06990.
- H2O + IMP -> Phosphate + Inosine in the cytosol. Inosine 5'-monophosphate phosphohydrolase (EC 3.1.3.5, 3.1.3.99), encoded by ATN24_RS09120.
- H2O + NAD + IMP <-> NADH + H+ + XMP in the cytosol. IMP:NAD+ oxidoreductase (EC 1.1.1.205), encoded by ATN24_RS04075 and ATN24_RS03205.
- Phosphate + Deoxyinosine <-> HYXN + deoxyribose-1-phosphate in the cytosol. Deoxyinosine:orthophosphate ribosyltransferase (EC 2.4.2.1, 2.4.2.4), encoded by ATN24_RS14290 and ATN24_RS14330 and ATN24_RS05710.
- Phosphate + Deoxyadenosine <-> Adenine + deoxyribose-1-phosphate in the cytosol. Deoxyadenosine:orthophosphate ribosyltransferase (EC 2.4.2.1), encoded by ATN24_RS14290 and ATN24_RS14330 and ATN24_RS05710.
- H2O + H+ + Adenine -> NH3 + HYXN in the cytosol. Adenine aminohydrolase (EC 3.5.4.2), encoded by ATN24_RS14180.
- PRPP + Adenine -> PPi + AMP + H+ in the cytosol. AMP:diphosphate phospho-D-ribosyltransferase (EC 2.4.2.7, 2.4.2.8), encoded by ATN24_RS12910 and ATN24_RS01945.
- Phosphate + Adenosine <-> Adenine + Ribose 1-phosphate in the cytosol. Adenosine:phosphate alpha-D-ribosyltransferase (EC 2.4.2.1), encoded by ATN24_RS14290 and ATN24_RS14330 and ATN24_RS05710.
- GTP + trdrd -> H2O + dGTP + trdox in the cytosol. 2'-Deoxyguanosine 5'-triphosphate:oxydized-thioredoxin 2'-oxidoreductase (EC 1.17.4.2), encoded by ATN24_RS18375 and ATN24_RS01895.
- ATP + dGDP <-> ADP + dGTP in the cytosol. ATP:dGDP phosphotransferase (EC 2.7.4.6), encoded by ATN24_RS06175.
- 5-Hydroxy-2-oxo-4-ureido-2,5-dihydro-1H-imidazole-5-carboxylate -> CO2 + (R)-Allantoin in the cytosol. rxn04457, no gene assigned.
- H2O + L-Glutamine + PRPP -> PPi + L-Glutamate + H+ + 5-Phosphoribosylamine in the cytosol. 5-phosphoribosylamine:diphosphate phospho-alpha-D-ribosyltransferase (glutamate-amidating) (EC 2.4.2.14), encoded by ATN24_RS06975.
- ATP + Glycine + 5-Phosphoribosylamine -> ADP + Phosphate + H+ + GAR in the cytosol. 5-Phospho-D-ribosylamine:glycine ligase (ADP-forming) (EC 6.3.4.13), encoded by ATN24_RS06995.
- ATP + GDP <-> ADP + GTP in the cytosol. ATP:GDP phosphotransferase (EC 2.7.4.6), encoded by ATN24_RS06175.
- H2O + AMP -> Phosphate + Adenosine in the cytosol. Adenosine 5'-monophosphate phosphohydrolase (EC 3.1.3.5), encoded by ATN24_RS09120.
- H2O + H+ + Adenosine -> NH3 + Inosine in the cytosol. Adenosine aminohydrolase (EC 3.5.4.4), encoded by ATN24_RS19435.
- ATP + H+ + dGMP <-> ADP + dGDP in the cytosol. ATP:(d)GMP phosphotransferase (EC 2.7.4.12, 2.7.4.8), encoded by ATN24_RS07340.
- ATP + L-Aspartate + 5'-Phosphoribosyl-4-carboxy-5-aminoimidazole -> ADP + Phosphate + H+ + SAICAR in the cytosol. 1-(5-Phosphoribosyl)-5-amino-4-carboxyimidazole:L-aspartate ligase (ADP-forming) (EC 6.3.2.6), encoded by ATN24_RS06970.
- ATP + IDP <-> ADP + ITP in the cytosol. ATP:IDP phosphotransferase (EC 2.7.4.6), encoded by ATN24_RS06175.
- H2O + ADPribose -> AMP + 2 H+ + ribose-5-phosphate in the cytosol. ADPribose ribophosphohydrolase (EC 3.6.1.-, 3.6.1.13, 3.6.1.21), encoded by ATN24_RS10340 and ATN24_RS20310.
- ADP + trdrd -> H2O + dADP + trdox in the cytosol. 2'-Deoxyadenosine 5'-diphosphate:oxidized-thioredoxin 2'-oxidoreductase (EC 1.17.4.1), encoded by ATN24_RS02650 or ATN24_RS02645.
- ATP + H+ + dAMP <-> ADP + dADP in the cytosol. ATP:dAMP phosphotransferase (EC 2.7.4.11, 2.7.4.3), encoded by ATN24_RS02525.
- ATP + dADP <-> ADP + dATP in the cytosol. ATP:dADP phosphotransferase (EC 2.7.4.6), encoded by ATN24_RS06175.
- ATP + Sulfate <-> PPi + APS in the cytosol. ATP:sulfate adenylyltransferase (EC 2.7.7.4), encoded by ATN24_RS08830.
- ATP + GTP <-> AMP + 2 H+ + Guanosine 5'-triphosphate,3'-diphosphate in the cytosol. ATP:GTP 3'-diphosphotransferase (EC 2.7.6.5), encoded by ATN24_RS12905 or (ATN24_RS15615 and ATN24_RS00330 and ATN24_RS13755).
- ATP -> PPi + H+ + cAMP in the cytosol. ATP diphosphate-lyase (cyclizing; 3',5'-cyclic-AMP-forming) (EC 4.6.1.1), encoded by (ATN24_RS15270 and ATN24_RS13105 and ATN24_RS19355) or (ATN24_RS15270 and ATN24_RS13105 and ATN24_RS19355).
- H2O + 2 H+ + Urea -> CO2 + 2 NH3 in the cytosol. Urea amidohydrolase (EC 3.5.1.5), encoded by (ATN24_RS15045 and ATN24_RS15040 and ATN24_RS15035) or (ATN24_RS15015 and ATN24_RS15030 and ATN24_RS15025 and ATN24_RS15020).
- H2O + dAMP -> Phosphate + Deoxyadenosine in the cytosol. 2'-Deoxyadenosine 5'-monophosphate phosphohydrolase (EC 3.1.3.5), encoded by ATN24_RS09120.
- H2O + H+ + Deoxyadenosine -> NH3 + Deoxyinosine in the cytosol. Deoxyadenosine aminohydrolase (EC 3.5.4.4), encoded by ATN24_RS19435.
- GDP + trdrd -> H2O + dGDP + trdox in the cytosol. 2'-Deoxyguanosine 5'-diphosphate:oxidized-thioredoxin 2'-oxidoreductase (EC 1.17.4.1), encoded by ATN24_RS02650 or ATN24_RS02645.
- ATP + trdrd -> H2O + dATP + trdox in the cytosol. 2'-Deoxyadenosine 5'-triphosphate:oxydized-thioredoxin 2'-oxidoreductase (EC 1.17.4.2), encoded by ATN24_RS18375 and ATN24_RS01895.